# DNA replication - Pseudomonas oryzihabitans USDA-ARS-USMARC-56511
KEGG pathway por03030
Organism: Pseudomonas oryzihabitans USDA-ARS-USMARC-56511 (Prokaryotes > Bacteria > other Gammaproteobacteria > Pseudomonas)
Genes are placed on KEGG's reference pathway by orthology. The organism may not use every step.
Class: Genetic Information Processing > Replication and repair

A complex network of interacting proteins and enzymes is required for DNA replication. Generally, DNA replication follows a multistep enzymatic pathway. At the DNA replication fork, a DNA helicase (DnaB or MCM complex) precedes the DNA synthetic machinery and unwinds the duplex parental DNA in cooperation with the SSB or RPA. On the leading strand, replication occurs continuously in a 5 to 3 direction, whereas on the lagging strand, DNA replication occurs discontinuously by synthesis and joining of short Okazaki fragments. In prokaryotes, the leading strand replication apparatus consists of a DNA polymerase (pol III core), a sliding clamp (beta), and a clamp loader (gamma delta complex). The DNA primase (DnaG) is needed to form RNA primers. Normally, during replication of the lagging-strand DNA template, an RNA primer is removed either by an RNase H or by the 5 to 3 exonuclease activity of DNA pol I, and the DNA ligase joins the Okazaki fragments. In eukaryotes, three DNA polymerases (alpha, delta, and epsilon) have been identified. DNA primase forms a permanent complex with DNA polymerase alpha. PCNA and RFC function as a clamp and a clamp loader. FEN 1 and RNase H1 remove the RNA from the Okazaki fragments and DNA ligase I joins the DNA.

## Genes
- APT59_10915: DNA polymerase III subunit epsilon [K02342; EC 2.7.7.7]
- APT59_18540: DNA polymerase III subunit epsilon [K02342; EC 2.7.7.7]
- APT59_06195: DNA polymerase III subunit alpha [K02337; EC 2.7.7.7]
- APT59_09225: hypothetical protein [K02343; EC 2.7.7.7]
- APT59_15810: DNA polymerase III subunit delta' [K02341; EC 2.7.7.7]
- APT59_05310: DNA polymerase III subunit delta [K02340; EC 2.7.7.7]
- APT59_05050: DNA polymerase III subunit chi [K02339; EC 2.7.7.7]
- APT59_00145: DNA polymerase III subunit beta [K02338; EC 2.7.7.7]
- APT59_19500: replicative DNA helicase [K02314; EC 5.6.2.3]
- APT59_01860: DNA primase [K02316; EC 2.7.7.101]
- APT59_02210: single-stranded DNA-binding protein [K03111]
- rnhA (APT59_10920): ribonuclease H [K03469; EC 3.1.26.4]
- rnhB (APT59_06190): ribonuclease HII [K03470; EC 3.1.26.4]
- APT59_00725: DNA polymerase I [K02335; EC 2.7.7.7]
- APT59_09210: DNA ligase (NAD(+)) LigA [K01972; EC 6.5.1.2]
